Peroxisome - Streptococcus pneumoniae AP200 (serotype 11A)
KEGG pathway snp04146
Organism: Streptococcus pneumoniae AP200 (serotype 11A) (Prokaryotes > Bacteria > Bacilli > Streptococcus)
Genes are placed on KEGG's reference pathway by orthology. The organism may not use every step.
Class: Cellular Processes > Transport and catabolism

Genes
  SPAP_0408: Mevalonate kinase [K00869; EC 2.7.1.36]
  SPAP_0739: hypothetical protein [K04564; EC 1.15.1.1]
